A KEGG organism pathway
Organism: Salmonella enterica subsp. enterica serovar Typhimurium LT2 (Prokaryotes > Bacteria > Enterobacteria > Salmonella)
The steps and any description are KEGG's general ones. This genome's genes are matched to them by orthology.

## Reaction sequence 1
(1) Pyruvate + Thiamin diphosphate => 2-(alpha-Hydroxyethyl)thiamine diphosphate. Pyruvate + Thiamin diphosphate <=> 2-(alpha-Hydroxyethyl)thiamine diphosphate + CO2 (R00014, EC 1.2.4.1). Catalysed by pyruvate dehydrogenase E1 component: aceE (STM0152).
(2) 2-(alpha-Hydroxyethyl)thiamine diphosphate + Enzyme N6-(lipoyl)lysine <=> [Dihydrolipoyllysine-residue acetyltransferase] S-acetyldihydrolipoyllysine + Thiamin diphosphate (R03270, EC 1.2.4.1). Catalysed by pyruvate dehydrogenase E1 component: aceE.
(3) [Dihydrolipoyllysine-residue acetyltransferase] S-acetyldihydrolipoyllysine => Acetyl-CoA + Enzyme N6-(dihydrolipoyl)lysine. Acetyl-CoA + Enzyme N6-(dihydrolipoyl)lysine <=> CoA + [Dihydrolipoyllysine-residue acetyltransferase] S-acetyldihydrolipoyllysine (R02569, EC 2.3.1.12). Catalysed by pyruvate dehydrogenase E2 component (dihydrolipoyllysine-residue acetyltransferase): aceF (STM0153).
* Alternative to steps 1-3: Pyruvate => Acetyl-CoA. Pyruvate + CoA + NAD+ <=> Acetyl-CoA + CO2 + NADH + H+ (R00209, EC 1.2.1.104). Catalysed by pyruvate dehydrogenase E1 component: aceE; dihydrolipoyl dehydrogenase: lpdA (STM0154); pyruvate dehydrogenase E2 component (dihydrolipoyllysine-residue acetyltransferase): aceF. Alternatively: 2 Reduced ferredoxin + Acetyl-CoA + CO2 + 2 H+ <=> 2 Oxidized ferredoxin + Pyruvate + CoA (R01196, EC 1.2.7.1). Catalysed by pyruvate-ferredoxin/flavodoxin oxidoreductase: nifJ (STM1651). Alternatively: Pyruvate + CoA + Oxidized flavodoxin <=> Acetyl-CoA + CO2 + Reduced flavodoxin (R10866, EC 1.2.8.1). Catalysed by pyruvate-ferredoxin/flavodoxin oxidoreductase: nifJ.
(4) Enzyme N6-(dihydrolipoyl)lysine <=> Enzyme N6-(lipoyl)lysine. Enzyme N6-(dihydrolipoyl)lysine + NAD+ <=> Enzyme N6-(lipoyl)lysine + NADH + H+ (R07618, EC 1.8.1.4). Catalysed by dihydrolipoyl dehydrogenase: lpdA.

## Reaction sequence 2
(1) Octanoyl-[acp] => [Lipoyl-carrier protein E2]-N6-octanoyl-L-lysine. Octanoyl-[acp] + Lipoyl-carrier protein E2 <=> [Lipoyl-carrier protein E2]-N6-octanoyl-L-lysine + Acyl-carrier protein (R12427, EC 2.3.1.181). Catalysed by lipoyl(octanoyl) transferase: lipB (STM0635).
(2) [Lipoyl-carrier protein E2]-N6-octanoyl-L-lysine => Enzyme N6-(dihydrolipoyl)lysine. [Lipoyl-carrier protein E2]-N6-octanoyl-L-lysine + [Fe-S] cluster scaffold protein carrying a [4Fe-4S]2+ cluster + 2 S-Adenosyl-L-methionine + 2 Reduced [2Fe-2S] ferredoxin + 8 H+ <=> Enzyme N6-(dihydrolipoyl)lysine + [Fe-S] cluster scaffold protein + 2 Hydrogen sulfide + 4 Fe2+ + 2 L-Methionine + 2 5'-Deoxyadenosine + 2 Oxidized [2Fe-2S] ferredoxin (R12423, EC 2.8.1.8). Catalysed by lipoyl synthase: lipA (STM0633).
(3) From the substrate of step 1: Octanoyl-[acp] => [Glycine cleavage system H]-N6-octanoyl-L-lysine. Octanoyl-[acp] + Glycine cleavage system H <=> [Glycine cleavage system H]-N6-octanoyl-L-lysine + Acyl-carrier protein (R12428, EC 2.3.1.181). Catalysed by lipoyl(octanoyl) transferase: lipB.
(4) [Glycine cleavage system H]-N6-octanoyl-L-lysine => Dihydrolipoylprotein. [Glycine cleavage system H]-N6-octanoyl-L-lysine + [Fe-S] cluster scaffold protein carrying a [4Fe-4S]2+ cluster + 2 S-Adenosyl-L-methionine + 2 Reduced [2Fe-2S] ferredoxin + 8 H+ <=> Dihydrolipoylprotein + [Fe-S] cluster scaffold protein + 2 Hydrogen sulfide + 4 Fe2+ + 2 L-Methionine + 2 5'-Deoxyadenosine + 2 Oxidized [2Fe-2S] ferredoxin (R12424, EC 2.8.1.8). Catalysed by lipoyl synthase: lipA.

## Reaction sequence 3
(1) Glycine + Lipoylprotein <=> [Protein]-S8-aminomethyldihydrolipoyllysine + CO2 (R03425, EC 1.4.4.2). Catalysed by glycine cleavage system P protein (glycine dehydrogenase): gcvP (STM3053).
(2) [Protein]-S8-aminomethyldihydrolipoyllysine + Tetrahydrofolate <=> Dihydrolipoylprotein + 5,10-Methylenetetrahydrofolate + Ammonia (R04125, EC 2.1.2.10). Catalysed by glycine cleavage system T protein (aminomethyltransferase): gcvT (STM3055).
(3) Dihydrolipoylprotein <=> Lipoylprotein. Dihydrolipoylprotein + NAD+ <=> Lipoylprotein + NADH + H+ (R03815, EC 1.8.1.4). Catalysed by dihydrolipoyl dehydrogenase: lpdA.
(4) From the substrate of step 2: Glycine + Tetrahydrofolate => Ammonia + 5,10-Methylenetetrahydrofolate. Glycine + Tetrahydrofolate + NAD+ <=> 5,10-Methylenetetrahydrofolate + Ammonia + CO2 + NADH + H+ (R01221, EC 1.4.1.27). Catalysed by glycine cleavage system P protein (glycine dehydrogenase): gcvP; dihydrolipoyl dehydrogenase: lpdA; glycine cleavage system T protein (aminomethyltransferase): gcvT; glycine cleavage system H protein: gcvH (STM3054).

## Further reactions
* 2-Oxoglutarate + Thiamin diphosphate => 3-Carboxy-1-hydroxypropyl-ThPP. 2-Oxoglutarate + Thiamin diphosphate <=> 3-Carboxy-1-hydroxypropyl-ThPP + CO2 (R00621, EC 1.2.4.2). Catalysed by 2-oxoglutarate dehydrogenase E1 component: sucA (STM0736).
* 3-Carboxy-1-hydroxypropyl-ThPP + Enzyme N6-(lipoyl)lysine <=> [Dihydrolipoyllysine-residue succinyltransferase] S-succinyldihydrolipoyllysine + Thiamin diphosphate (R03316, EC 1.2.4.2). Catalysed by 2-oxoglutarate dehydrogenase E1 component: sucA.
* [Dihydrolipoyllysine-residue succinyltransferase] S-glutaryldihydrolipoyllysine => Enzyme N6-(dihydrolipoyl)lysine + Glutaryl-CoA. Glutaryl-CoA + Enzyme N6-(dihydrolipoyl)lysine <=> CoA + [Dihydrolipoyllysine-residue succinyltransferase] S-glutaryldihydrolipoyllysine (R02571, EC 2.3.1.61). Catalysed by 2-oxoglutarate dehydrogenase E2 component (dihydrolipoamide succinyltransferase): sucB (STM0737).
* [Dihydrolipoyllysine-residue succinyltransferase] S-succinyldihydrolipoyllysine => Succinyl-CoA + Enzyme N6-(dihydrolipoyl)lysine. Succinyl-CoA + Enzyme N6-(dihydrolipoyl)lysine <=> CoA + [Dihydrolipoyllysine-residue succinyltransferase] S-succinyldihydrolipoyllysine (R02570, EC 2.3.1.61). Catalysed by 2-oxoglutarate dehydrogenase E2 component (dihydrolipoamide succinyltransferase): sucB.
* (R)-Lipoate => Lipoyl-AMP. ATP + (R)-Lipoate <=> Diphosphate + Lipoyl-AMP (R07770, EC 6.3.1.20). Catalysed by lipoate---protein ligase: lplA (STM4576).
* Octanoic acid => [Lipoyl-carrier protein E2]-N6-octanoyl-L-lysine. ATP + Octanoic acid + Lipoyl-carrier protein E2 <=> [Lipoyl-carrier protein E2]-N6-octanoyl-L-lysine + AMP + Diphosphate (R12429, EC 6.3.1.20). Catalysed by lipoate---protein ligase: lplA.
* (R)-Lipoate => Lipoylprotein. ATP + (R)-Lipoate + Glycine cleavage system H <=> Lipoylprotein + AMP + Diphosphate (R12433, EC 6.3.1.20). Catalysed by lipoate---protein ligase: lplA.
* Dihydrolipoate => Dihydrolipoyl-AMP. ATP + Dihydrolipoate <=> Dihydrolipoyl-AMP + Diphosphate (R12434). Catalysed by lipoate---protein ligase: lplA.
* (R)-Lipoate => Enzyme N6-(lipoyl)lysine. ATP + (R)-Lipoate + Lipoyl-carrier protein E2 <=> Enzyme N6-(lipoyl)lysine + AMP + Diphosphate (R12449, EC 6.3.1.20). Catalysed by lipoate---protein ligase: lplA.

## Compounds on the reference map, across all species
CO2; Ammonia; Pyruvate; Acetyl-CoA; 2-Oxoglutarate; Glycine; Thiamin diphosphate; Succinyl-CoA; Tetrahydrofolate; 3-Methyl-2-oxobutanoic acid; 5,10-Methylenetetrahydrofolate; 4-Methyl-2-oxopentanoate; 2-Oxoadipate; Glutaryl-CoA; 2-Methylpropanoyl-CoA; (S)-3-Methyl-2-oxopentanoic acid; [Protein]-S8-aminomethyldihydrolipoyllysine; Octanoyl-CoA; Lipoylprotein; Dihydrolipoate; 3-Methylbutanoyl-CoA; Dihydrolipoylprotein; 2-(alpha-Hydroxyethyl)thiamine diphosphate; 3-Carboxy-1-hydroxypropyl-ThPP; Octanoyl-[acp]; [Dihydrolipoyllysine-residue succinyltransferase] S-glutaryldihydrolipoyllysine; Octanoic acid; Enzyme N6-(lipoyl)lysine; Enzyme N6-(dihydrolipoyl)lysine; 3-Methyl-1-hydroxybutyl-ThPP; [Dihydrolipoyllysine-residue (2-methylpropanoyl)transferase] S-(3-methylbutanoyl)dihydrolipoyllysine; 2-Methyl-1-hydroxypropyl-ThPP; [Dihydrolipoyllysine-residue (2-methylpropanoyl)transferase] S-(2-methylpropanoyl)dihydrolipoyllysine; 2-Methyl-1-hydroxybutyl-ThPP; [Dihydrolipoyllysine-residue (2-methylpropanoyl)transferase] S-(2-methylbutanoyl)dihydrolipoyllysine; (S)-2-Methylbutanoyl-CoA; Lipoyl-AMP; (R)-Lipoate; [Dihydrolipoyllysine-residue succinyltransferase] S-succinyldihydrolipoyllysine; [Dihydrolipoyllysine-residue acetyltransferase] S-acetyldihydrolipoyllysine; [Glycine cleavage system H]-N6-octanoyl-L-lysine; [Lipoyl-carrier protein E2]-N6-octanoyl-L-lysine; Dihydrolipoyl-AMP; 4-Carboxy-1-hydroxybutyryl-ThPP

Name of this pathway: Lipoic acid metabolism - Salmonella enterica subsp. enterica serovar Typhimurium LT2
KEGG pathway stm00785
Class: Metabolism > Metabolism of cofactors and vitamins

## Modules complete in this genome
* Glycine cleavage system (M00621)
* Pyruvate oxidation, pyruvate => acetyl-CoA (M00307)
* Lipoic acid biosynthesis, plants and bacteria, octanoyl-ACP => dihydrolipoyl-E2/H (M00881)

## Related pathways
* Citrate cycle (TCA cycle); Fatty acid biosynthesis; Glycine, serine and threonine metabolism; Valine, leucine and isoleucine degradation; Lysine degradation; Pyruvate metabolism
